One subsystem of AGORA2 Pseudomonas aeruginosa C3719, a genome-scale metabolic model of Pseudomonas aeruginosa C3719, version 2.01: 24 reactions and 68 genes.
Reactions are grouped by the subsystem they have in other AGORA2 strains.

reaction | equation | compartment | EC | gene rule | PMID
aspartate kinase, irreversible | L-aspartate + ATP → 4-Phospho-L-aspartate + ADP | cytoplasm | - | WP_003085971.1 or PACG_RS36230 or WP_004347282.1 or PACG_RS29620 | -
aspartate-semialdehyde dehydrogenase | L-Aspartate 4-semialdehyde + Nicotinamide adenine dinucleotide phosphate + hydrogenphosphate ⇌ 4-Phospho-L-aspartate + proton + Nicotinamide adenine dinucleotide phosphate - reduced | cytoplasm | 1.2.1.11 | PACG_RS20600 or PACG_RS19705 or WP_003111187.1 or PACG_RS19705 or WP_003111187.1 or PACG_RS20600 | -
Choline sulfate sulfohydrolase | Choline sulfate + Water → Choline + proton + sulfate | cytoplasm | 3.1.6.6 | WP_003097323.1 or PACG_RS28275 | -
choline dehydrogenase | Choline + Nicotinamide adenine dinucleotide → betaine aldehyde + proton + Nicotinamide adenine dinucleotide - reduced | cytoplasm | 1.1.1.-, 1.1.1.1 | WP_003159433.1 or PACG_RS09335 or PACG_RS09325 or WP_003118209.1 or PACG_RS29135 or WP_003113628.1 or PACG_RS14450 or PACG_RS30290 or PACG_RS15545 or PACG_RS14815 | -
Creatine amidinohydrolase | creatine + Water ⇌ Sarcosine + Urea | cytoplasm | - | PACG_RS11600 | -
sarcosine oxidase | Water + O2 + Sarcosine → formaldehyde + Glycine + Hydrogen peroxide | cytoplasm | 1.5.3.1 | PACG_RS29190 and PACG_RS29180 | -
glycine-cleavage complex | Glycine + proton + Lipoylprotein → S-Aminomethyldihydrolipoylprotein + Carbon dioxide | cytoplasm | 1.4.4.2 | PACG_RS30155 or WP_003123626.1 | -
glycine cleavage complex | S-Aminomethyldihydrolipoylprotein + 5,6,7,8-Tetrahydrofolate → Dihydrolipolprotein + 5,10-Methylenetetrahydrofolate + Ammonium | cytoplasm | 2.1.2.10 | ((PACG_RS30150 or PACG_RS16410) and (PACG_RS16390 or PACG_RS30145)) or PACG_RS36450 or WP_003112584.1 | -
glycine-cleavage complex | Dihydrolipolprotein + Nicotinamide adenine dinucleotide → proton + Lipoylprotein + Nicotinamide adenine dinucleotide - reduced | cytoplasm | 1.8.1.4 | WP_003101580.1 or PACG_RS32040 or ((PACG_RS30150 or PACG_RS16410) and PACG_RS30155) or ((PACG_RS30150 or PACG_RS16410) and unknown genes | -
Glycine Hydroxymethyltransferase, Reversible | L-serine + 5,6,7,8-Tetrahydrofolate ⇌ Glycine + Water + 5,10-Methylenetetrahydrofolate | cytoplasm | 2.1.2.1 | WP_004347251.1 or PACG_RS29195 or WP_003094846.1 or PACG_RS33145 or PACG_RS21715 | -
Threonine Aldolase | L-threonine ⇌ Acetaldehyde + Glycine | cytoplasm | 4.1.2.5 | PACG_RS29205 or PACG_RS36220 or WP_003105702.1 | -
glycerate dehydrogenase | proton + 3-hydroxypyruvate + Nicotinamide adenine dinucleotide - reduced ⇌ D-glycerate + Nicotinamide adenine dinucleotide | cytoplasm | 1.1.1.29 | PACG_RS23380 or PACG_RS23380 or WP_003117440.1 or PACG_RS33025 or PACG_RS23380 | -
Glycerate dehydrogenase (NADP) | proton + 3-hydroxypyruvate + Nicotinamide adenine dinucleotide phosphate - reduced ⇌ D-glycerate + Nicotinamide adenine dinucleotide phosphate | cytoplasm | 1.1.1.79, 1.1.1.81 | PACG_RS23380 or PACG_RS23380 | -
homoserine dehydrogenase (NADH) | L-homoserine + Nicotinamide adenine dinucleotide ⇌ L-Aspartate 4-semialdehyde + proton + Nicotinamide adenine dinucleotide - reduced | cytoplasm | 1.1.1.3 | PACG_RS22605 or WP_003100657.1 or WP_003100657.1 or PACG_RS22605 | -
homoserine dehydrogenase (NADPH) | L-homoserine + Nicotinamide adenine dinucleotide phosphate ⇌ L-Aspartate 4-semialdehyde + proton + Nicotinamide adenine dinucleotide phosphate - reduced | cytoplasm | 1.1.1.3 | PACG_RS22605 or WP_003100657.1 or PACG_RS22605 or WP_003100657.1 | -
homoserine kinase | ATP + L-homoserine → ADP + proton + O-phosphonato-L-homoserine(2-) | cytoplasm | 2.7.1.39 | PACG_RS13290 or WP_003102827.1 or PACG_RS28790 | -
Threonine Synthase | Water + O-phosphonato-L-homoserine(2-) → hydrogenphosphate + L-threonine | cytoplasm | 4.2.3.1 | WP_003092622.1 or PACG_RS22600 | -
L-Threonine Deaminase | L-threonine → 2-Oxobutanoate + Ammonium | cytoplasm | 4.3.1.19 | PACG_RS11220 or PACG_RS26775 | -
O-carbamoyl-L-serine ammonia-lyase (decarboxylating; pyruvate-forming) | Water + proton + O-Carbamoyl-L-serine ⇌ Carbon dioxide + 2 Ammonium + Pyruvate | cytoplasm | - | WP_004343830.1 | -
3-Phospho-D-glycerateNAD+ 2-oxidoreductase | 3-Phospho-D-glycerate + Nicotinamide adenine dinucleotide ⇌ 3-phosphonatooxypyruvate(3-) + proton + Nicotinamide adenine dinucleotide - reduced | cytoplasm | 1.1.1.95 | PACG_RS11070 or PACG_RS26855 or WP_003112947.1 | -
Phosphoserine Transaminase | 3-phosphonatooxypyruvate(3-) + L-glutamate → 2-Oxoglutarate + O-Phospho-L-serine | cytoplasm | 2.6.1.52 | PACG_RS19915 | -
Phosphoserine Phosphatase (L-Serine) | Water + O-Phospho-L-serine → hydrogenphosphate + L-serine | cytoplasm | 3.1.3.3 | PACG_RS20350 or PACG_RS10065 or PACG_RS13290 or PACG_RS28540 or PACG_RS10340 or WP_003095681.1 or PACG_RS31400 or PACG_RS26750 | -
L-Serine hydro-lyase (adding homocysteine) | Hydrogen sulfide + L-serine → L-cysteine + Water | cytoplasm | - | PACG_RS26435 or WP_003084562.1 | -
d_Serine deaminase | D-serine → Ammonium + Pyruvate | cytoplasm | 4.3.1.18 | PACG_RS20850 or WP_004345160.1 | -

Subsystem: Glycine, serine, alanine, and threonine metabolism